A KEGG organism pathway
Organism: Microbacterium sp. SGAir0570 (Prokaryotes > Bacteria > Actinomycetota > Microbacterium)
Derived from the reference map by orthology, which does not show that the pathway is active here.

Reaction sequence 1:
1) L-Aspartate => 4-Phospho-L-aspartate. ATP + L-Aspartate <=> ADP + 4-Phospho-L-aspartate (R00480, EC 2.7.2.4). Catalysed by aspartate kinase: C1N74_11115.
2) 4-Phospho-L-aspartate => L-Aspartate 4-semialdehyde. L-Aspartate 4-semialdehyde + Orthophosphate + NADP+ <=> 4-Phospho-L-aspartate + NADPH + H+ (R02291, EC 1.2.1.11). Catalysed by aspartate-semialdehyde dehydrogenase: C1N74_11095.
3) L-Aspartate 4-semialdehyde <=> L-Homoserine. L-Homoserine + NAD+ <=> L-Aspartate 4-semialdehyde + NADH + H+ (R01773, EC 1.1.1.3). Catalysed by homoserine dehydrogenase: C1N74_11500. Alternatively: L-Homoserine + NADP+ <=> L-Aspartate 4-semialdehyde + NADPH + H+ (R01775, EC 1.1.1.3). Catalysed by homoserine dehydrogenase: C1N74_11500.
4) L-Homoserine => O-Phospho-L-homoserine. ATP + L-Homoserine <=> ADP + O-Phospho-L-homoserine (R01771, EC 2.7.1.39). Catalysed by homoserine kinase: C1N74_11490.
5) O-Phospho-L-homoserine => L-Threonine. O-Phospho-L-homoserine + H2O <=> L-Threonine + Orthophosphate (R01466, EC 4.2.3.1). Catalysed by threonine synthase: C1N74_11110, C1N74_11495.

Reaction sequence 2:
1) 3-Phospho-D-glycerate <=> 3-Phosphonooxypyruvate. 3-Phospho-D-glycerate + NAD+ <=> 3-Phosphonooxypyruvate + NADH + H+ (R01513, EC 1.1.1.95). Catalysed by D-3-phosphoglycerate dehydrogenase / 2-oxoglutarate reductase: C1N74_07265, C1N74_15440.
2) 3-Phosphonooxypyruvate <=> O-Phospho-L-serine. O-Phospho-L-serine + 2-Oxoglutarate <=> 3-Phosphonooxypyruvate + L-Glutamate (R04173, EC 2.6.1.52). Catalysed by phosphoserine aminotransferase: C1N74_10355.
3) O-Phospho-L-serine => L-Serine. O-Phospho-L-serine + H2O <=> L-Serine + Orthophosphate (R00582, EC 3.1.3.3). Catalysed by phosphoserine phosphatase: serB (C1N74_06225).

Reaction sequence 3:
1) Glycine + Lipoylprotein <=> [Protein]-S8-aminomethyldihydrolipoyllysine + CO2 (R03425, EC 1.4.4.2). Catalysed by glycine cleavage system P protein (glycine dehydrogenase): gcvP (C1N74_09010).
2) [Protein]-S8-aminomethyldihydrolipoyllysine + Tetrahydrofolate <=> Dihydrolipoylprotein + 5,10-Methylenetetrahydrofolate + Ammonia (R04125, EC 2.1.2.10). Catalysed by glycine cleavage system T protein (aminomethyltransferase): gcvT (C1N74_09020).
3) Dihydrolipoylprotein => Lipoylprotein. Dihydrolipoylprotein + NAD+ <=> Lipoylprotein + NADH + H+ (R03815, EC 1.8.1.4). Catalysed by dihydrolipoyl dehydrogenase: lpdA (C1N74_05690), lpdA (C1N74_06530).
4) From the substrate of step 2: Glycine + Tetrahydrofolate => Ammonia + 5,10-Methylenetetrahydrofolate. Glycine + Tetrahydrofolate + NAD+ <=> 5,10-Methylenetetrahydrofolate + Ammonia + CO2 + NADH + H+ (R01221, EC 1.4.1.27). Catalysed by glycine cleavage system P protein (glycine dehydrogenase): gcvP; dihydrolipoyl dehydrogenase: lpdA; glycine cleavage system T protein (aminomethyltransferase): gcvT; glycine cleavage system H protein: gcvH (C1N74_09015).

Reaction sequence 4 (genes listed for only part of it):
1) Betaine => N,N-Dimethylglycine. Reaction R13016. No gene is listed for this step.
2) N,N-Dimethylglycine => Sarcosine. Reaction R01564 or R01565 or R13028. No gene is listed for this step.
3) Sarcosine => Glycine. Sarcosine + H2O + Oxygen <=> Glycine + Formaldehyde + Hydrogen peroxide (R00610, EC 1.5.3.1). Catalysed by sarcosine oxidase: C1N74_13155.
4) Glycine <=> L-Serine. 5,10-Methylenetetrahydrofolate + Glycine + H2O <=> Tetrahydrofolate + L-Serine (R00945, EC 2.1.2.1). Catalysed by glycine hydroxymethyltransferase: C1N74_12590.
5) L-Serine => Pyruvate. L-Serine <=> Pyruvate + Ammonia (R00220, EC 4.3.1.17, 4.3.1.19). Catalysed by L-serine dehydratase: C1N74_03455; threonine dehydratase: C1N74_09220.

Further reactions:
L-Serine + L-Homocysteine => L-Cystathionine. L-Serine + L-Homocysteine <=> L-Cystathionine + H2O (R01290, EC 4.2.1.22). Catalysed by cystathionine beta-synthase: C1N74_03365.
L-Threonine <=> Glycine. L-Threonine <=> Glycine + Acetaldehyde (R00751, EC 4.1.2.48). Catalysed by threonine aldolase: C1N74_14280.
Aminoacetone => Methylglyoxal. Aminoacetone + H2O + Oxygen <=> Methylglyoxal + Ammonia + Hydrogen peroxide (R02529, EC 1.4.3.21). Catalysed by primary-amine oxidase: C1N74_01705.
Glycine <=> L-Allothreonine. L-Allothreonine <=> Glycine + Acetaldehyde (R06171, EC 4.1.2.48). Catalysed by threonine aldolase: C1N74_14280.
L-Threonine => 2-Oxobutanoate. L-Threonine <=> 2-Oxobutanoate + Ammonia (R00996, EC 4.3.1.19). Catalysed by threonine dehydratase: C1N74_09220.
L-Serine => L-Cysteine. L-Serine + Hydrogen sulfide <=> L-Cysteine + H2O (R00891, EC 4.2.1.22). Catalysed by cystathionine beta-synthase: C1N74_03365.
L-Serine => L-Tryptophan. L-Serine + Indoleglycerol phosphate <=> L-Tryptophan + D-Glyceraldehyde 3-phosphate + H2O (R02722, EC 4.2.1.20). Catalysed by tryptophan synthase alpha chain: C1N74_08615; tryptophan synthase beta chain: trpB (C1N74_08620).
D-Glycerate => 2-Phospho-D-glycerate. D-Glycerate + ATP <=> 2-Phospho-D-glycerate + ADP (R08572, EC 2.7.1.165). Catalysed by glycerate 2-kinase: C1N74_02970.
2-Phospho-D-glycerate <=> 3-Phospho-D-glycerate (R01518, EC 5.4.2.11). Catalysed by 2,3-bisphosphoglycerate-dependent phosphoglycerate mutase: C1N74_10600, C1N74_16230.

Compounds on the reference map, across all species:
CO2; Ammonia; Pyruvate; Glycine; Glyoxylate; L-Aspartate; L-Serine; L-Tryptophan; L-Cysteine; Tetrahydrofolate; 2-Oxobutanoate; Choline; 5,10-Methylenetetrahydrofolate; Hydroxypyruvate; L-Threonine; 3-Phospho-D-glycerate; Sarcosine; D-Glycerate; L-Homoserine; Creatine; 5-Aminolevulinate; L-Aspartate 4-semialdehyde; Methylglyoxal; Betaine aldehyde; Guanidinoacetate; 2-Phospho-D-glycerate; Betaine; D-Serine; 1,3-Diaminopropane; O-Phospho-L-serine; N,N-Dimethylglycine; O-Phospho-L-homoserine; [Protein]-S8-aminomethyldihydrolipoyllysine; Aminoacetone; Lipoylprotein; L-Cystathionine; Phosphatidylserine; Dihydrolipoylprotein; 4-Phospho-L-aspartate; (R)-1-Aminopropan-2-ol; 3-Phosphonooxypyruvate; L-2,4-Diaminobutanoate; L-2-Amino-3-oxobutanoic acid; L-Allothreonine; Ectoine; N(gamma)-Acetyldiaminobutyrate; 5-Hydroxyectoine; N(alpha)-Acetyl-L-2,4-diaminobutyrate

Name of this pathway: Glycine, serine and threonine metabolism - Microbacterium sp. SGAir0570
KEGG pathway mics00260
Class: Metabolism > Amino acid metabolism

Serine is derived from 3-phospho-D-glycerate, an intermediate of glycolysis, and glycine is derived from serine. Threonine is an essential amino acid, which animals cannot synthesize. In bacteria and plants, threonine is derived from aspartate.

Modules complete in this genome:
Serine biosynthesis, glycerate-3P => serine (M00020)
Threonine biosynthesis, aspartate => homoserine => threonine (M00018)
Glycine cleavage system (M00621)

Related pathways:
Glycolysis / Gluconeogenesis; Citrate cycle (TCA cycle); Purine metabolism; Alanine, aspartate and glutamate metabolism; Cysteine and methionine metabolism; Valine, leucine and isoleucine biosynthesis; Lysine biosynthesis; Arginine and proline metabolism; Cyanoamino acid metabolism; D-Amino acid metabolism; Glycerophospholipid metabolism; Sphingolipid metabolism; Pyruvate metabolism; Glyoxylate and dicarboxylate metabolism; Propanoate metabolism; Methane metabolism; Porphyrin metabolism; Sulfur metabolism
